Pathogenic Escherichia coli infection - Shigella dysenteriae Sd197
KEGG pathway sdy05130
Organism: Shigella dysenteriae Sd197 (Prokaryotes > Bacteria > Enterobacteria > Shigella)
Projected from a reference pathway through KEGG orthologs, so not all of it need apply to this organism.
Class: Human Diseases > Infectious disease: bacterial

Enteropathogenic E. coli (EPEC) and enterohemorrhagic E. coli (EHEC) are closely related pathogenic strains of Escherichia coli. The hallmark of EPEC/EHEC infections is induction of attaching and effacing (A/E) lesions that damage intestinal epithelial cells. The capacity to form A/E lesions is encoded mainly by the locus of enterocyte effacement (LEE) pathogenicity island. Tir, Map, EspF, EspG are known LEE-encoded effector proteins secreted via the type III secretion system, which is also LEE-encoded, into the host cell. EPEC and EHEC Tir's link the extracellular bacterium to the cell cytoskeleton. Map and EspF are involved in mitochondrion membrane permeabilization. EspG interacts with tubulins and stimulates microtubule destabilization. LEE-encoded adhesin or intimin (Eae) is exported via the general secretory pathway to the periplasm, where it is inserted into the outer membrane. In addition to Tir, two potential host cell-carried intimin receptors, beta1 integrin (ITGB1) and nucleolin (NCL), have so far been identified. The distinguishing feature of EHEC is the elaboration of Shiga-like toxin (Stx). Stx cleaves ribosomal RNA, thereby disrupting protein synthesis and killing the intoxicated epithelial or endothelial cells.

Genes:
* gapA (SDY_1488): glyceraldehyde-3-phosphate dehydrogenase [K00134; EC 1.2.1.12]
* mxiH (SDY_P175): MxiH [K03221]
* stxA (SDY_1389): Shiga toxin subunit [K11006]
* stxB (SDY_1390): Shiga toxin subunit [K11007]
* virA (SDY_P211): VirA [K12785]
* mxiI (SDY_P176): MxiI [K22487]
* SDY_P221: conserved hypothetical protein [K23654]

Modules complete in this genome:
* EHEC pathogenicity signature, Shiga toxin (M00363)
